One subsystem of ecModel_batch (SysBioChalmers/EnzymeConstrained_humanModels), a genome-scale metabolic model of Homo sapiens: 538 reactions and 61 genes (part 1 of 3).

reaction | equation | compartment | EC | gene rule | PMID
(arm) | arachidonate + H+ + NADPH + O2 -> pmet_HMR_0931 | cytosol | - | CYP2E1 or CYP1B1 or CYP1A1 or CYP2U1 or CYP2S1 or CYP3A7-CYP3A51P | -
(No1) | 1.177e-05 prot_P05181 [extracellular] + pmet_HMR_0931 [cytosol] -> 7-HETE [cytosol] + H2O [cytosol] + NADP+ [cytosol] | several | - | CYP2E1 | -
(No2) | 2.1786e-05 prot_Q16678 [extracellular] + pmet_HMR_0931 [cytosol] -> 7-HETE [cytosol] + H2O [cytosol] + NADP+ [cytosol] | several | - | CYP1B1 | -
(No3) | 2.1786e-05 prot_P04798 [extracellular] + pmet_HMR_0931 [cytosol] -> 7-HETE [cytosol] + H2O [cytosol] + NADP+ [cytosol] | several | - | CYP1A1 | -
(No4) | 2.1786e-05 prot_Q7Z449 [extracellular] + pmet_HMR_0931 [cytosol] -> 7-HETE [cytosol] + H2O [cytosol] + NADP+ [cytosol] | several | - | CYP2U1 | -
(No5) | 2.1786e-05 prot_Q96SQ9 [extracellular] + pmet_HMR_0931 [cytosol] -> 7-HETE [cytosol] + H2O [cytosol] + NADP+ [cytosol] | several | - | CYP2S1 | -
(arm) | arachidonate + H+ + NADPH + O2 -> pmet_HMR_0932 | cytosol | - | CYP2E1 or CYP1B1 or CYP1A1 or CYP2U1 or CYP2S1 or CYP3A7-CYP3A51P | -
(No1) | 1.177e-05 prot_P05181 [extracellular] + pmet_HMR_0932 [cytosol] -> 8-HETE [cytosol] + H2O [cytosol] + NADP+ [cytosol] | several | - | CYP2E1 | -
(No2) | 2.1786e-05 prot_Q16678 [extracellular] + pmet_HMR_0932 [cytosol] -> 8-HETE [cytosol] + H2O [cytosol] + NADP+ [cytosol] | several | - | CYP1B1 | -
(No3) | 2.1786e-05 prot_P04798 [extracellular] + pmet_HMR_0932 [cytosol] -> 8-HETE [cytosol] + H2O [cytosol] + NADP+ [cytosol] | several | - | CYP1A1 | -
(No4) | 2.1786e-05 prot_Q7Z449 [extracellular] + pmet_HMR_0932 [cytosol] -> 8-HETE [cytosol] + H2O [cytosol] + NADP+ [cytosol] | several | - | CYP2U1 | -
(No5) | 2.1786e-05 prot_Q96SQ9 [extracellular] + pmet_HMR_0932 [cytosol] -> 8-HETE [cytosol] + H2O [cytosol] + NADP+ [cytosol] | several | - | CYP2S1 | -
(arm) | arachidonate + H+ + NADPH + O2 -> pmet_HMR_0933 | cytosol | - | CYP2E1 or CYP1B1 or CYP1A1 or CYP2U1 or CYP2S1 or CYP3A7-CYP3A51P | -
(No1) | 1.177e-05 prot_P05181 [extracellular] + pmet_HMR_0933 [cytosol] -> 9-HETE [cytosol] + H2O [cytosol] + NADP+ [cytosol] | several | - | CYP2E1 | -
(No2) | 2.1786e-05 prot_Q16678 [extracellular] + pmet_HMR_0933 [cytosol] -> 9-HETE [cytosol] + H2O [cytosol] + NADP+ [cytosol] | several | - | CYP1B1 | -
(No3) | 2.1786e-05 prot_P04798 [extracellular] + pmet_HMR_0933 [cytosol] -> 9-HETE [cytosol] + H2O [cytosol] + NADP+ [cytosol] | several | - | CYP1A1 | -
(No4) | 2.1786e-05 prot_Q7Z449 [extracellular] + pmet_HMR_0933 [cytosol] -> 9-HETE [cytosol] + H2O [cytosol] + NADP+ [cytosol] | several | - | CYP2U1 | -
(No5) | 2.1786e-05 prot_Q96SQ9 [extracellular] + pmet_HMR_0933 [cytosol] -> 9-HETE [cytosol] + H2O [cytosol] + NADP+ [cytosol] | several | - | CYP2S1 | -
(arm) | arachidonate + H+ + NADPH + O2 -> pmet_HMR_0934 | cytosol | - | CYP2E1 or CYP1B1 or CYP1A1 or CYP2U1 or CYP2S1 or CYP3A7-CYP3A51P | -
(No1) | 1.177e-05 prot_P05181 [extracellular] + pmet_HMR_0934 [cytosol] -> 10-HETE [cytosol] + H2O [cytosol] + NADP+ [cytosol] | several | - | CYP2E1 | -
(No2) | 2.1786e-05 prot_Q16678 [extracellular] + pmet_HMR_0934 [cytosol] -> 10-HETE [cytosol] + H2O [cytosol] + NADP+ [cytosol] | several | - | CYP1B1 | -
(No3) | 2.1786e-05 prot_P04798 [extracellular] + pmet_HMR_0934 [cytosol] -> 10-HETE [cytosol] + H2O [cytosol] + NADP+ [cytosol] | several | - | CYP1A1 | -
(No4) | 2.1786e-05 prot_Q7Z449 [extracellular] + pmet_HMR_0934 [cytosol] -> 10-HETE [cytosol] + H2O [cytosol] + NADP+ [cytosol] | several | - | CYP2U1 | -
(No5) | 2.1786e-05 prot_Q96SQ9 [extracellular] + pmet_HMR_0934 [cytosol] -> 10-HETE [cytosol] + H2O [cytosol] + NADP+ [cytosol] | several | - | CYP2S1 | -
(arm) | arachidonate + H+ + NADPH + O2 -> pmet_HMR_0935 | cytosol | - | CYP2E1 or CYP1B1 or CYP1A1 or CYP2U1 or CYP2S1 or CYP3A7-CYP3A51P | -
(No1) | 1.177e-05 prot_P05181 [extracellular] + pmet_HMR_0935 [cytosol] -> 11-HETE [cytosol] + H2O [cytosol] + NADP+ [cytosol] | several | - | CYP2E1 | -
(No2) | 2.1786e-05 prot_Q16678 [extracellular] + pmet_HMR_0935 [cytosol] -> 11-HETE [cytosol] + H2O [cytosol] + NADP+ [cytosol] | several | - | CYP1B1 | -
(No3) | 2.1786e-05 prot_P04798 [extracellular] + pmet_HMR_0935 [cytosol] -> 11-HETE [cytosol] + H2O [cytosol] + NADP+ [cytosol] | several | - | CYP1A1 | -
(No4) | 2.1786e-05 prot_Q7Z449 [extracellular] + pmet_HMR_0935 [cytosol] -> 11-HETE [cytosol] + H2O [cytosol] + NADP+ [cytosol] | several | - | CYP2U1 | -
(No5) | 2.1786e-05 prot_Q96SQ9 [extracellular] + pmet_HMR_0935 [cytosol] -> 11-HETE [cytosol] + H2O [cytosol] + NADP+ [cytosol] | several | - | CYP2S1 | -
(arm) | arachidonate + H+ + NADPH + O2 -> pmet_HMR_0936 | cytosol | - | CYP2E1 or CYP1B1 or CYP1A1 or CYP2U1 or CYP2S1 or CYP3A7-CYP3A51P | -
(No1) | 1.177e-05 prot_P05181 [extracellular] + pmet_HMR_0936 [cytosol] -> 13-HETE [cytosol] + H2O [cytosol] + NADP+ [cytosol] | several | - | CYP2E1 | -
(No2) | 2.1786e-05 prot_Q16678 [extracellular] + pmet_HMR_0936 [cytosol] -> 13-HETE [cytosol] + H2O [cytosol] + NADP+ [cytosol] | several | - | CYP1B1 | -
(No3) | 2.1786e-05 prot_P04798 [extracellular] + pmet_HMR_0936 [cytosol] -> 13-HETE [cytosol] + H2O [cytosol] + NADP+ [cytosol] | several | - | CYP1A1 | -
(No4) | 2.1786e-05 prot_Q7Z449 [extracellular] + pmet_HMR_0936 [cytosol] -> 13-HETE [cytosol] + H2O [cytosol] + NADP+ [cytosol] | several | - | CYP2U1 | -
(No5) | 2.1786e-05 prot_Q96SQ9 [extracellular] + pmet_HMR_0936 [cytosol] -> 13-HETE [cytosol] + H2O [cytosol] + NADP+ [cytosol] | several | - | CYP2S1 | -
(arm) | arachidonate + H+ + NADPH + O2 -> pmet_HMR_0937 | cytosol | - | CYP2E1 or CYP1B1 or CYP1A1 or CYP2U1 or CYP2S1 | -
(No1) | 1.177e-05 prot_P05181 [extracellular] + pmet_HMR_0937 [cytosol] -> 16(R)-HETE [cytosol] + H2O [cytosol] + NADP+ [cytosol] | several | - | CYP2E1 | -
(No2) | 2.1786e-05 prot_Q16678 [extracellular] + pmet_HMR_0937 [cytosol] -> 16(R)-HETE [cytosol] + H2O [cytosol] + NADP+ [cytosol] | several | - | CYP1B1 | -
(No3) | 2.1786e-05 prot_P04798 [extracellular] + pmet_HMR_0937 [cytosol] -> 16(R)-HETE [cytosol] + H2O [cytosol] + NADP+ [cytosol] | several | - | CYP1A1 | -
(No4) | 2.1786e-05 prot_Q7Z449 [extracellular] + pmet_HMR_0937 [cytosol] -> 16(R)-HETE [cytosol] + H2O [cytosol] + NADP+ [cytosol] | several | - | CYP2U1 | -
(No5) | 2.1786e-05 prot_Q96SQ9 [extracellular] + pmet_HMR_0937 [cytosol] -> 16(R)-HETE [cytosol] + H2O [cytosol] + NADP+ [cytosol] | several | - | CYP2S1 | -
(arm) | arachidonate + H+ + NADPH + O2 -> pmet_HMR_0938 | cytosol | - | CYP2E1 or CYP1B1 or CYP1A1 or CYP2U1 or CYP2S1 or CYP3A7-CYP3A51P | -
(No1) | 1.177e-05 prot_P05181 [extracellular] + pmet_HMR_0938 [cytosol] -> 17-HETE [cytosol] + H2O [cytosol] + NADP+ [cytosol] | several | - | CYP2E1 | -
(No2) | 2.1786e-05 prot_Q16678 [extracellular] + pmet_HMR_0938 [cytosol] -> 17-HETE [cytosol] + H2O [cytosol] + NADP+ [cytosol] | several | - | CYP1B1 | -
(No3) | 2.1786e-05 prot_P04798 [extracellular] + pmet_HMR_0938 [cytosol] -> 17-HETE [cytosol] + H2O [cytosol] + NADP+ [cytosol] | several | - | CYP1A1 | -
(No4) | 2.1786e-05 prot_Q7Z449 [extracellular] + pmet_HMR_0938 [cytosol] -> 17-HETE [cytosol] + H2O [cytosol] + NADP+ [cytosol] | several | - | CYP2U1 | -
(No5) | 2.1786e-05 prot_Q96SQ9 [extracellular] + pmet_HMR_0938 [cytosol] -> 17-HETE [cytosol] + H2O [cytosol] + NADP+ [cytosol] | several | - | CYP2S1 | -
(arm) | arachidonate + H+ + NADPH + O2 -> pmet_HMR_0939 | cytosol | - | CYP2E1 or CYP1B1 or CYP1A1 or CYP2U1 or CYP2S1 or CYP3A7-CYP3A51P | -
(No1) | 1.177e-05 prot_P05181 [extracellular] + pmet_HMR_0939 [cytosol] -> 18-HETE [cytosol] + H2O [cytosol] + NADP+ [cytosol] | several | - | CYP2E1 | -
(No2) | 2.1786e-05 prot_Q16678 [extracellular] + pmet_HMR_0939 [cytosol] -> 18-HETE [cytosol] + H2O [cytosol] + NADP+ [cytosol] | several | - | CYP1B1 | -
(No3) | 2.1786e-05 prot_P04798 [extracellular] + pmet_HMR_0939 [cytosol] -> 18-HETE [cytosol] + H2O [cytosol] + NADP+ [cytosol] | several | - | CYP1A1 | -
(No4) | 2.1786e-05 prot_Q7Z449 [extracellular] + pmet_HMR_0939 [cytosol] -> 18-HETE [cytosol] + H2O [cytosol] + NADP+ [cytosol] | several | - | CYP2U1 | -
(No5) | 2.1786e-05 prot_Q96SQ9 [extracellular] + pmet_HMR_0939 [cytosol] -> 18-HETE [cytosol] + H2O [cytosol] + NADP+ [cytosol] | several | - | CYP2S1 | -
(arm) | arachidonate + H+ + NADPH + O2 -> pmet_HMR_0940 | cytosol | - | CYP2E1 or CYP1B1 or CYP1A1 or CYP2U1 or CYP2S1 | -
(No1) | 1.177e-05 prot_P05181 [extracellular] + pmet_HMR_0940 [cytosol] -> 19(S)-HETE [cytosol] + H2O [cytosol] + NADP+ [cytosol] | several | - | CYP2E1 | -
(No2) | 2.1786e-05 prot_Q16678 [extracellular] + pmet_HMR_0940 [cytosol] -> 19(S)-HETE [cytosol] + H2O [cytosol] + NADP+ [cytosol] | several | - | CYP1B1 | -
(No3) | 2.1786e-05 prot_P04798 [extracellular] + pmet_HMR_0940 [cytosol] -> 19(S)-HETE [cytosol] + H2O [cytosol] + NADP+ [cytosol] | several | - | CYP1A1 | -
(No4) | 2.1786e-05 prot_Q7Z449 [extracellular] + pmet_HMR_0940 [cytosol] -> 19(S)-HETE [cytosol] + H2O [cytosol] + NADP+ [cytosol] | several | - | CYP2U1 | -
(No5) | 2.1786e-05 prot_Q96SQ9 [extracellular] + pmet_HMR_0940 [cytosol] -> 19(S)-HETE [cytosol] + H2O [cytosol] + NADP+ [cytosol] | several | - | CYP2S1 | -
(arm) | arachidonate + H+ + NADPH + O2 -> pmet_HMR_0942 | cytosol | - | CYP2E1 or CYP1B1 or CYP1A1 or CYP2U1 or CYP2S1 | -
(No1) | 1.177e-05 prot_P05181 [extracellular] + pmet_HMR_0942 [cytosol] -> 5,6-EET [cytosol] + H2O [cytosol] + NADP+ [cytosol] | several | - | CYP2E1 | -
(No1) | 5,6-EET [cytosol] + H2O [cytosol] + 0.00020745 prot_P07099 [extracellular] -> 5,6-DHET [cytosol] | several | - | EPHX1 | -
(No2) | 2.1786e-05 prot_Q16678 [extracellular] + pmet_HMR_0942 [cytosol] -> 5,6-EET [cytosol] + H2O [cytosol] + NADP+ [cytosol] | several | - | CYP1B1 | -
(No3) | 2.1786e-05 prot_P04798 [extracellular] + pmet_HMR_0942 [cytosol] -> 5,6-EET [cytosol] + H2O [cytosol] + NADP+ [cytosol] | several | - | CYP1A1 | -
(No4) | 2.1786e-05 prot_Q7Z449 [extracellular] + pmet_HMR_0942 [cytosol] -> 5,6-EET [cytosol] + H2O [cytosol] + NADP+ [cytosol] | several | - | CYP2U1 | -
(No5) | 2.1786e-05 prot_Q96SQ9 [extracellular] + pmet_HMR_0942 [cytosol] -> 5,6-EET [cytosol] + H2O [cytosol] + NADP+ [cytosol] | several | - | CYP2S1 | -
(arm) | arachidonate + FADH2 + O2 -> pmet_HMR_0943 | cytosol | - | CYP2E1 or CYP1B1 or CYP1A1 or CYP2U1 or CYP2S1 or CYP3A7-CYP3A51P | -
(No1) | 1.7147e-05 prot_P05181 [extracellular] + pmet_HMR_0943 [cytosol] -> 5,6-EET [cytosol] + FAD [cytosol] + H2O [cytosol] | several | - | CYP2E1 | -
(No2) | 2.2694e-06 prot_Q16678 [extracellular] + pmet_HMR_0943 [cytosol] -> 5,6-EET [cytosol] + FAD [cytosol] + H2O [cytosol] | several | - | CYP1B1 | -
(No3) | 2.2694e-06 prot_P04798 [extracellular] + pmet_HMR_0943 [cytosol] -> 5,6-EET [cytosol] + FAD [cytosol] + H2O [cytosol] | several | - | CYP1A1 | -
(No4) | 2.2694e-06 prot_Q7Z449 [extracellular] + pmet_HMR_0943 [cytosol] -> 5,6-EET [cytosol] + FAD [cytosol] + H2O [cytosol] | several | - | CYP2U1 | -
(No5) | 2.2694e-06 prot_Q96SQ9 [extracellular] + pmet_HMR_0943 [cytosol] -> 5,6-EET [cytosol] + FAD [cytosol] + H2O [cytosol] | several | - | CYP2S1 | -
(arm) | arachidonate + FADH2 + O2 -> pmet_HMR_0944 | endoplasmic reticulum | - | CYP2E1 or CYP1B1 or CYP1A1 or CYP2U1 or CYP2S1 or CYP3A7-CYP3A51P | -
(No1) | 1.7147e-05 prot_P05181 [extracellular] + pmet_HMR_0944 [endoplasmic reticulum] -> 5,6-EET [endoplasmic reticulum] + FAD [endoplasmic reticulum] + H2O [endoplasmic reticulum] | several | - | CYP2E1 | -
(No2) | 2.2694e-06 prot_Q16678 [extracellular] + pmet_HMR_0944 [endoplasmic reticulum] -> 5,6-EET [endoplasmic reticulum] + FAD [endoplasmic reticulum] + H2O [endoplasmic reticulum] | several | - | CYP1B1 | -
(No3) | 2.2694e-06 prot_P04798 [extracellular] + pmet_HMR_0944 [endoplasmic reticulum] -> 5,6-EET [endoplasmic reticulum] + FAD [endoplasmic reticulum] + H2O [endoplasmic reticulum] | several | - | CYP1A1 | -
(No4) | 2.2694e-06 prot_Q7Z449 [extracellular] + pmet_HMR_0944 [endoplasmic reticulum] -> 5,6-EET [endoplasmic reticulum] + FAD [endoplasmic reticulum] + H2O [endoplasmic reticulum] | several | - | CYP2U1 | -
(No5) | 2.2694e-06 prot_Q96SQ9 [extracellular] + pmet_HMR_0944 [endoplasmic reticulum] -> 5,6-EET [endoplasmic reticulum] + FAD [endoplasmic reticulum] + H2O [endoplasmic reticulum] | several | - | CYP2S1 | -
(arm) | arachidonate + H+ + NADPH + O2 -> pmet_HMR_0946 | cytosol | - | CYP2E1 or CYP1B1 or CYP1A1 or CYP2U1 or CYP2S1 | -
(No1) | 1.177e-05 prot_P05181 [extracellular] + pmet_HMR_0946 [cytosol] -> 8,9-EET [cytosol] + H2O [cytosol] + NADP+ [cytosol] | several | - | CYP2E1 | -
(No1) | 8,9-EET [cytosol] + H2O [cytosol] + 0.00020745 prot_P07099 [extracellular] -> 8,9-DHET [cytosol] | several | - | EPHX1 | -
(No2) | 2.1786e-05 prot_Q16678 [extracellular] + pmet_HMR_0946 [cytosol] -> 8,9-EET [cytosol] + H2O [cytosol] + NADP+ [cytosol] | several | - | CYP1B1 | -
(No3) | 2.1786e-05 prot_P04798 [extracellular] + pmet_HMR_0946 [cytosol] -> 8,9-EET [cytosol] + H2O [cytosol] + NADP+ [cytosol] | several | - | CYP1A1 | -
(No4) | 2.1786e-05 prot_Q7Z449 [extracellular] + pmet_HMR_0946 [cytosol] -> 8,9-EET [cytosol] + H2O [cytosol] + NADP+ [cytosol] | several | - | CYP2U1 | -
(No5) | 2.1786e-05 prot_Q96SQ9 [extracellular] + pmet_HMR_0946 [cytosol] -> 8,9-EET [cytosol] + H2O [cytosol] + NADP+ [cytosol] | several | - | CYP2S1 | -
(arm) | arachidonate + FADH2 + O2 -> pmet_HMR_0947 | cytosol | - | CYP2E1 or CYP1B1 or CYP1A1 or CYP2U1 or CYP2S1 or CYP3A7-CYP3A51P | -
(No1) | 1.7147e-05 prot_P05181 [extracellular] + pmet_HMR_0947 [cytosol] -> 8,9-EET [cytosol] + FAD [cytosol] + H2O [cytosol] | several | - | CYP2E1 | -
(No2) | 2.2694e-06 prot_Q16678 [extracellular] + pmet_HMR_0947 [cytosol] -> 8,9-EET [cytosol] + FAD [cytosol] + H2O [cytosol] | several | - | CYP1B1 | -
(No3) | 2.2694e-06 prot_P04798 [extracellular] + pmet_HMR_0947 [cytosol] -> 8,9-EET [cytosol] + FAD [cytosol] + H2O [cytosol] | several | - | CYP1A1 | -
(No4) | 2.2694e-06 prot_Q7Z449 [extracellular] + pmet_HMR_0947 [cytosol] -> 8,9-EET [cytosol] + FAD [cytosol] + H2O [cytosol] | several | - | CYP2U1 | -
(No5) | 2.2694e-06 prot_Q96SQ9 [extracellular] + pmet_HMR_0947 [cytosol] -> 8,9-EET [cytosol] + FAD [cytosol] + H2O [cytosol] | several | - | CYP2S1 | -
(arm) | arachidonate + FADH2 + O2 -> pmet_HMR_0948 | endoplasmic reticulum | - | CYP2E1 or CYP1B1 or CYP1A1 or CYP2U1 or CYP2S1 or CYP3A7-CYP3A51P | -
(No1) | 1.7147e-05 prot_P05181 [extracellular] + pmet_HMR_0948 [endoplasmic reticulum] -> 8,9-EET [endoplasmic reticulum] + FAD [endoplasmic reticulum] + H2O [endoplasmic reticulum] | several | - | CYP2E1 | -
(No2) | 2.2694e-06 prot_Q16678 [extracellular] + pmet_HMR_0948 [endoplasmic reticulum] -> 8,9-EET [endoplasmic reticulum] + FAD [endoplasmic reticulum] + H2O [endoplasmic reticulum] | several | - | CYP1B1 | -
(No3) | 2.2694e-06 prot_P04798 [extracellular] + pmet_HMR_0948 [endoplasmic reticulum] -> 8,9-EET [endoplasmic reticulum] + FAD [endoplasmic reticulum] + H2O [endoplasmic reticulum] | several | - | CYP1A1 | -
(No4) | 2.2694e-06 prot_Q7Z449 [extracellular] + pmet_HMR_0948 [endoplasmic reticulum] -> 8,9-EET [endoplasmic reticulum] + FAD [endoplasmic reticulum] + H2O [endoplasmic reticulum] | several | - | CYP2U1 | -
(No5) | 2.2694e-06 prot_Q96SQ9 [extracellular] + pmet_HMR_0948 [endoplasmic reticulum] -> 8,9-EET [endoplasmic reticulum] + FAD [endoplasmic reticulum] + H2O [endoplasmic reticulum] | several | - | CYP2S1 | -
(arm) | arachidonate + H+ + NADPH + O2 -> pmet_HMR_0950 | cytosol | - | CYP2E1 or CYP1B1 or CYP1A1 or CYP2U1 or CYP2S1 | -
(No1) | 1.177e-05 prot_P05181 [extracellular] + pmet_HMR_0950 [cytosol] -> 11,12-EET [cytosol] + H2O [cytosol] + NADP+ [cytosol] | several | - | CYP2E1 | -
(No1) | 11,12-EET [cytosol] + H2O [cytosol] + 0.00020745 prot_P07099 [extracellular] -> 11,12-DHET [cytosol] | several | - | EPHX1 | -
(arm) | 11,12-EET + ATP + CoA + H+ + 2 H2O + NAD+ + O2 -> pmet_HMR_1065 | cytosol | - | ACAA1 or HSD17B10 or HADHA or ACOX3 or ACOT7 or ACOT8 or ACOT2 or ECHS1 or SLC27A1 or HSD17B4 or HADHB or HADH or SLC27A3 or AASDH or ACOX1 or ACSF2 or SLC27A4 or ACAA2 or ACSF3 or ACOT4 or AMACR | -
(No1) | 1.8769e-05 prot_P09110 [extracellular] + pmet_HMR_1065 [cytosol] -> 9,10-epoxy-(6Z,12Z)-octadecadienoic acid [cytosol] + acetyl-CoA [cytosol] + AMP [cytosol] + H2O2 [cytosol] + NADH [cytosol] + PPi [cytosol] | several | - | ACAA1 | -
(arm) | 9,10-epoxy-(6Z,12Z)-octadecadienoic acid + ATP + CoA + 2 H2O + NAD+ + O2 -> pmet_HMR_1066 | cytosol | - | ACAA1 or HSD17B10 or HADHA or ACOX3 or ACOT7 or ACOT8 or ACOT2 or ECHS1 or SLC27A1 or HSD17B4 or HADHB or HADH or SLC27A3 or AASDH or ACOX1 or ACSF2 or SLC27A4 or ACAA2 or ACSF3 or ACOT4 or AMACR | -
(No1) | 1.8769e-05 prot_P09110 [extracellular] + pmet_HMR_1066 [cytosol] -> 7,8-epoxy-(4Z,10Z)-hexadecadienoic acid [cytosol] + acetyl-CoA [cytosol] + AMP [cytosol] + H+ [cytosol] + H2O2 [cytosol] + NADH [cytosol] + PPi [cytosol] | several | - | ACAA1 | -
(arm) | 7,8-epoxy-(4Z,10Z)-hexadecadienoic acid + ATP + CoA + H+ + 2 H2O + NAD+ + O2 -> pmet_HMR_1067 | cytosol | - | ACAA1 or HSD17B10 or HADHA or ACOX3 or ACOT7 or ACOT8 or ACOT2 or ECHS1 or SLC27A1 or HSD17B4 or HADHB or HADH or SLC27A3 or AASDH or ACOX1 or ACSF2 or SLC27A4 or ACAA2 or ACSF3 or ACOT4 or AMACR | -
(No1) | 1.8769e-05 prot_P09110 [extracellular] + pmet_HMR_1067 [cytosol] -> 5,6-epoxy-(8Z)-tetradecenoic acid [cytosol] + acetyl-CoA [cytosol] + AMP [cytosol] + H2O2 [cytosol] + NADH [cytosol] + PPi [cytosol] | several | - | ACAA1 | -
(No2) | 1.5288e-07 prot_Q99714 [extracellular] + pmet_HMR_1067 [cytosol] -> 5,6-epoxy-(8Z)-tetradecenoic acid [cytosol] + acetyl-CoA [cytosol] + AMP [cytosol] + H2O2 [cytosol] + NADH [cytosol] + PPi [cytosol] | several | - | HSD17B10 | -
(No3) | 2.3837e-06 prot_P40939 [extracellular] + pmet_HMR_1067 [cytosol] -> 5,6-epoxy-(8Z)-tetradecenoic acid [cytosol] + acetyl-CoA [cytosol] + AMP [cytosol] + H2O2 [cytosol] + NADH [cytosol] + PPi [cytosol] | several | - | HADHA | -
(No4) | 12.8601 prot_O15254 [extracellular] + pmet_HMR_1067 [cytosol] -> 5,6-epoxy-(8Z)-tetradecenoic acid [cytosol] + acetyl-CoA [cytosol] + AMP [cytosol] + H2O2 [cytosol] + NADH [cytosol] + PPi [cytosol] | several | - | ACOX3 | -
(No5) | 8.4175e-07 prot_O00154 [extracellular] + pmet_HMR_1067 [cytosol] -> 5,6-epoxy-(8Z)-tetradecenoic acid [cytosol] + acetyl-CoA [cytosol] + AMP [cytosol] + H2O2 [cytosol] + NADH [cytosol] + PPi [cytosol] | several | - | ACOT7 | -
(No6) | 1.5964e-07 prot_O14734 [extracellular] + pmet_HMR_1067 [cytosol] -> 5,6-epoxy-(8Z)-tetradecenoic acid [cytosol] + acetyl-CoA [cytosol] + AMP [cytosol] + H2O2 [cytosol] + NADH [cytosol] + PPi [cytosol] | several | - | ACOT8 | -
(No7) | 8.4175e-07 prot_P49753 [extracellular] + pmet_HMR_1067 [cytosol] -> 5,6-epoxy-(8Z)-tetradecenoic acid [cytosol] + acetyl-CoA [cytosol] + AMP [cytosol] + H2O2 [cytosol] + NADH [cytosol] + PPi [cytosol] | several | - | ACOT2 | -
(No8) | 4.9017e-08 prot_P30084 [extracellular] + pmet_HMR_1067 [cytosol] -> 5,6-epoxy-(8Z)-tetradecenoic acid [cytosol] + acetyl-CoA [cytosol] + AMP [cytosol] + H2O2 [cytosol] + NADH [cytosol] + PPi [cytosol] | several | - | ECHS1 | -
(No9) | 4.6296e-05 prot_Q6PCB7 [extracellular] + pmet_HMR_1067 [cytosol] -> 5,6-epoxy-(8Z)-tetradecenoic acid [cytosol] + acetyl-CoA [cytosol] + AMP [cytosol] + H2O2 [cytosol] + NADH [cytosol] + PPi [cytosol] | several | - | SLC27A1 | -
(No10) | 1.4172e-06 prot_P51659 [extracellular] + pmet_HMR_1067 [cytosol] -> 5,6-epoxy-(8Z)-tetradecenoic acid [cytosol] + acetyl-CoA [cytosol] + AMP [cytosol] + H2O2 [cytosol] + NADH [cytosol] + PPi [cytosol] | several | - | HSD17B4 | -
(No11) | 1.8769e-05 prot_P55084 [extracellular] + pmet_HMR_1067 [cytosol] -> 5,6-epoxy-(8Z)-tetradecenoic acid [cytosol] + acetyl-CoA [cytosol] + AMP [cytosol] + H2O2 [cytosol] + NADH [cytosol] + PPi [cytosol] | several | - | HADHB | -
(No12) | 1.5288e-07 prot_Q16836 [extracellular] + pmet_HMR_1067 [cytosol] -> 5,6-epoxy-(8Z)-tetradecenoic acid [cytosol] + acetyl-CoA [cytosol] + AMP [cytosol] + H2O2 [cytosol] + NADH [cytosol] + PPi [cytosol] | several | - | HADH | -
(No13) | 4.6296e-05 prot_Q5K4L6 [extracellular] + pmet_HMR_1067 [cytosol] -> 5,6-epoxy-(8Z)-tetradecenoic acid [cytosol] + acetyl-CoA [cytosol] + AMP [cytosol] + H2O2 [cytosol] + NADH [cytosol] + PPi [cytosol] | several | - | SLC27A3 | -
(No14) | 4.6296e-05 prot_Q4L235 [extracellular] + pmet_HMR_1067 [cytosol] -> 5,6-epoxy-(8Z)-tetradecenoic acid [cytosol] + acetyl-CoA [cytosol] + AMP [cytosol] + H2O2 [cytosol] + NADH [cytosol] + PPi [cytosol] | several | - | AASDH | -
(No15) | 12.8601 prot_Q15067 [extracellular] + pmet_HMR_1067 [cytosol] -> 5,6-epoxy-(8Z)-tetradecenoic acid [cytosol] + acetyl-CoA [cytosol] + AMP [cytosol] + H2O2 [cytosol] + NADH [cytosol] + PPi [cytosol] | several | - | ACOX1 | -
(No16) | 4.6296e-05 prot_Q96CM8 [extracellular] + pmet_HMR_1067 [cytosol] -> 5,6-epoxy-(8Z)-tetradecenoic acid [cytosol] + acetyl-CoA [cytosol] + AMP [cytosol] + H2O2 [cytosol] + NADH [cytosol] + PPi [cytosol] | several | - | ACSF2 | -
(No17) | 4.6296e-05 prot_Q6P1M0 [extracellular] + pmet_HMR_1067 [cytosol] -> 5,6-epoxy-(8Z)-tetradecenoic acid [cytosol] + acetyl-CoA [cytosol] + AMP [cytosol] + H2O2 [cytosol] + NADH [cytosol] + PPi [cytosol] | several | - | SLC27A4 | -
(No18) | 1.8769e-05 prot_P42765 [extracellular] + pmet_HMR_1067 [cytosol] -> 5,6-epoxy-(8Z)-tetradecenoic acid [cytosol] + acetyl-CoA [cytosol] + AMP [cytosol] + H2O2 [cytosol] + NADH [cytosol] + PPi [cytosol] | several | - | ACAA2 | -
(No19) | 4.6296e-05 prot_Q4G176 [extracellular] + pmet_HMR_1067 [cytosol] -> 5,6-epoxy-(8Z)-tetradecenoic acid [cytosol] + acetyl-CoA [cytosol] + AMP [cytosol] + H2O2 [cytosol] + NADH [cytosol] + PPi [cytosol] | several | - | ACSF3 | -
(No20) | 8.4175e-07 prot_Q8N9L9 [extracellular] + pmet_HMR_1067 [cytosol] -> 5,6-epoxy-(8Z)-tetradecenoic acid [cytosol] + acetyl-CoA [cytosol] + AMP [cytosol] + H2O2 [cytosol] + NADH [cytosol] + PPi [cytosol] | several | - | ACOT4 | -
(No21) | 4.5612e-06 prot_Q9UHK6 [extracellular] + pmet_HMR_1067 [cytosol] -> 5,6-epoxy-(8Z)-tetradecenoic acid [cytosol] + acetyl-CoA [cytosol] + AMP [cytosol] + H2O2 [cytosol] + NADH [cytosol] + PPi [cytosol] | several | - | AMACR | -
(No2) | 1.5288e-07 prot_Q99714 [extracellular] + pmet_HMR_1066 [cytosol] -> 7,8-epoxy-(4Z,10Z)-hexadecadienoic acid [cytosol] + acetyl-CoA [cytosol] + AMP [cytosol] + H+ [cytosol] + H2O2 [cytosol] + NADH [cytosol] + PPi [cytosol] | several | - | HSD17B10 | -
(No3) | 2.3837e-06 prot_P40939 [extracellular] + pmet_HMR_1066 [cytosol] -> 7,8-epoxy-(4Z,10Z)-hexadecadienoic acid [cytosol] + acetyl-CoA [cytosol] + AMP [cytosol] + H+ [cytosol] + H2O2 [cytosol] + NADH [cytosol] + PPi [cytosol] | several | - | HADHA | -
(No4) | 12.8601 prot_O15254 [extracellular] + pmet_HMR_1066 [cytosol] -> 7,8-epoxy-(4Z,10Z)-hexadecadienoic acid [cytosol] + acetyl-CoA [cytosol] + AMP [cytosol] + H+ [cytosol] + H2O2 [cytosol] + NADH [cytosol] + PPi [cytosol] | several | - | ACOX3 | -
(No5) | 8.4175e-07 prot_O00154 [extracellular] + pmet_HMR_1066 [cytosol] -> 7,8-epoxy-(4Z,10Z)-hexadecadienoic acid [cytosol] + acetyl-CoA [cytosol] + AMP [cytosol] + H+ [cytosol] + H2O2 [cytosol] + NADH [cytosol] + PPi [cytosol] | several | - | ACOT7 | -
(No6) | 1.5964e-07 prot_O14734 [extracellular] + pmet_HMR_1066 [cytosol] -> 7,8-epoxy-(4Z,10Z)-hexadecadienoic acid [cytosol] + acetyl-CoA [cytosol] + AMP [cytosol] + H+ [cytosol] + H2O2 [cytosol] + NADH [cytosol] + PPi [cytosol] | several | - | ACOT8 | -
(No7) | 8.4175e-07 prot_P49753 [extracellular] + pmet_HMR_1066 [cytosol] -> 7,8-epoxy-(4Z,10Z)-hexadecadienoic acid [cytosol] + acetyl-CoA [cytosol] + AMP [cytosol] + H+ [cytosol] + H2O2 [cytosol] + NADH [cytosol] + PPi [cytosol] | several | - | ACOT2 | -
(No8) | 4.9017e-08 prot_P30084 [extracellular] + pmet_HMR_1066 [cytosol] -> 7,8-epoxy-(4Z,10Z)-hexadecadienoic acid [cytosol] + acetyl-CoA [cytosol] + AMP [cytosol] + H+ [cytosol] + H2O2 [cytosol] + NADH [cytosol] + PPi [cytosol] | several | - | ECHS1 | -
(No9) | 4.6296e-05 prot_Q6PCB7 [extracellular] + pmet_HMR_1066 [cytosol] -> 7,8-epoxy-(4Z,10Z)-hexadecadienoic acid [cytosol] + acetyl-CoA [cytosol] + AMP [cytosol] + H+ [cytosol] + H2O2 [cytosol] + NADH [cytosol] + PPi [cytosol] | several | - | SLC27A1 | -
(No10) | 1.4172e-06 prot_P51659 [extracellular] + pmet_HMR_1066 [cytosol] -> 7,8-epoxy-(4Z,10Z)-hexadecadienoic acid [cytosol] + acetyl-CoA [cytosol] + AMP [cytosol] + H+ [cytosol] + H2O2 [cytosol] + NADH [cytosol] + PPi [cytosol] | several | - | HSD17B4 | -
(No11) | 1.8769e-05 prot_P55084 [extracellular] + pmet_HMR_1066 [cytosol] -> 7,8-epoxy-(4Z,10Z)-hexadecadienoic acid [cytosol] + acetyl-CoA [cytosol] + AMP [cytosol] + H+ [cytosol] + H2O2 [cytosol] + NADH [cytosol] + PPi [cytosol] | several | - | HADHB | -
(No12) | 1.5288e-07 prot_Q16836 [extracellular] + pmet_HMR_1066 [cytosol] -> 7,8-epoxy-(4Z,10Z)-hexadecadienoic acid [cytosol] + acetyl-CoA [cytosol] + AMP [cytosol] + H+ [cytosol] + H2O2 [cytosol] + NADH [cytosol] + PPi [cytosol] | several | - | HADH | -
(No13) | 4.6296e-05 prot_Q5K4L6 [extracellular] + pmet_HMR_1066 [cytosol] -> 7,8-epoxy-(4Z,10Z)-hexadecadienoic acid [cytosol] + acetyl-CoA [cytosol] + AMP [cytosol] + H+ [cytosol] + H2O2 [cytosol] + NADH [cytosol] + PPi [cytosol] | several | - | SLC27A3 | -
(No14) | 4.6296e-05 prot_Q4L235 [extracellular] + pmet_HMR_1066 [cytosol] -> 7,8-epoxy-(4Z,10Z)-hexadecadienoic acid [cytosol] + acetyl-CoA [cytosol] + AMP [cytosol] + H+ [cytosol] + H2O2 [cytosol] + NADH [cytosol] + PPi [cytosol] | several | - | AASDH | -
(No15) | 12.8601 prot_Q15067 [extracellular] + pmet_HMR_1066 [cytosol] -> 7,8-epoxy-(4Z,10Z)-hexadecadienoic acid [cytosol] + acetyl-CoA [cytosol] + AMP [cytosol] + H+ [cytosol] + H2O2 [cytosol] + NADH [cytosol] + PPi [cytosol] | several | - | ACOX1 | -
(No16) | 4.6296e-05 prot_Q96CM8 [extracellular] + pmet_HMR_1066 [cytosol] -> 7,8-epoxy-(4Z,10Z)-hexadecadienoic acid [cytosol] + acetyl-CoA [cytosol] + AMP [cytosol] + H+ [cytosol] + H2O2 [cytosol] + NADH [cytosol] + PPi [cytosol] | several | - | ACSF2 | -
(No17) | 4.6296e-05 prot_Q6P1M0 [extracellular] + pmet_HMR_1066 [cytosol] -> 7,8-epoxy-(4Z,10Z)-hexadecadienoic acid [cytosol] + acetyl-CoA [cytosol] + AMP [cytosol] + H+ [cytosol] + H2O2 [cytosol] + NADH [cytosol] + PPi [cytosol] | several | - | SLC27A4 | -
(No18) | 1.8769e-05 prot_P42765 [extracellular] + pmet_HMR_1066 [cytosol] -> 7,8-epoxy-(4Z,10Z)-hexadecadienoic acid [cytosol] + acetyl-CoA [cytosol] + AMP [cytosol] + H+ [cytosol] + H2O2 [cytosol] + NADH [cytosol] + PPi [cytosol] | several | - | ACAA2 | -
(No19) | 4.6296e-05 prot_Q4G176 [extracellular] + pmet_HMR_1066 [cytosol] -> 7,8-epoxy-(4Z,10Z)-hexadecadienoic acid [cytosol] + acetyl-CoA [cytosol] + AMP [cytosol] + H+ [cytosol] + H2O2 [cytosol] + NADH [cytosol] + PPi [cytosol] | several | - | ACSF3 | -
(No20) | 8.4175e-07 prot_Q8N9L9 [extracellular] + pmet_HMR_1066 [cytosol] -> 7,8-epoxy-(4Z,10Z)-hexadecadienoic acid [cytosol] + acetyl-CoA [cytosol] + AMP [cytosol] + H+ [cytosol] + H2O2 [cytosol] + NADH [cytosol] + PPi [cytosol] | several | - | ACOT4 | -
(No21) | 4.5612e-06 prot_Q9UHK6 [extracellular] + pmet_HMR_1066 [cytosol] -> 7,8-epoxy-(4Z,10Z)-hexadecadienoic acid [cytosol] + acetyl-CoA [cytosol] + AMP [cytosol] + H+ [cytosol] + H2O2 [cytosol] + NADH [cytosol] + PPi [cytosol] | several | - | AMACR | -
(No2) | 1.5288e-07 prot_Q99714 [extracellular] + pmet_HMR_1065 [cytosol] -> 9,10-epoxy-(6Z,12Z)-octadecadienoic acid [cytosol] + acetyl-CoA [cytosol] + AMP [cytosol] + H2O2 [cytosol] + NADH [cytosol] + PPi [cytosol] | several | - | HSD17B10 | -
(No3) | 2.3837e-06 prot_P40939 [extracellular] + pmet_HMR_1065 [cytosol] -> 9,10-epoxy-(6Z,12Z)-octadecadienoic acid [cytosol] + acetyl-CoA [cytosol] + AMP [cytosol] + H2O2 [cytosol] + NADH [cytosol] + PPi [cytosol] | several | - | HADHA | -
(No4) | 12.8601 prot_O15254 [extracellular] + pmet_HMR_1065 [cytosol] -> 9,10-epoxy-(6Z,12Z)-octadecadienoic acid [cytosol] + acetyl-CoA [cytosol] + AMP [cytosol] + H2O2 [cytosol] + NADH [cytosol] + PPi [cytosol] | several | - | ACOX3 | -
(No5) | 8.4175e-07 prot_O00154 [extracellular] + pmet_HMR_1065 [cytosol] -> 9,10-epoxy-(6Z,12Z)-octadecadienoic acid [cytosol] + acetyl-CoA [cytosol] + AMP [cytosol] + H2O2 [cytosol] + NADH [cytosol] + PPi [cytosol] | several | - | ACOT7 | -
(No6) | pmet_HMR_1065 [cytosol] + 1.5964e-07 prot_O14734 [extracellular] -> 9,10-epoxy-(6Z,12Z)-octadecadienoic acid [cytosol] + acetyl-CoA [cytosol] + AMP [cytosol] + H2O2 [cytosol] + NADH [cytosol] + PPi [cytosol] | several | - | ACOT8 | -
(No7) | 8.4175e-07 prot_P49753 [extracellular] + pmet_HMR_1065 [cytosol] -> 9,10-epoxy-(6Z,12Z)-octadecadienoic acid [cytosol] + acetyl-CoA [cytosol] + AMP [cytosol] + H2O2 [cytosol] + NADH [cytosol] + PPi [cytosol] | several | - | ACOT2 | -
(No8) | 4.9017e-08 prot_P30084 [extracellular] + pmet_HMR_1065 [cytosol] -> 9,10-epoxy-(6Z,12Z)-octadecadienoic acid [cytosol] + acetyl-CoA [cytosol] + AMP [cytosol] + H2O2 [cytosol] + NADH [cytosol] + PPi [cytosol] | several | - | ECHS1 | -
(No9) | pmet_HMR_1065 [cytosol] + 4.6296e-05 prot_Q6PCB7 [extracellular] -> 9,10-epoxy-(6Z,12Z)-octadecadienoic acid [cytosol] + acetyl-CoA [cytosol] + AMP [cytosol] + H2O2 [cytosol] + NADH [cytosol] + PPi [cytosol] | several | - | SLC27A1 | -
(No10) | 1.4172e-06 prot_P51659 [extracellular] + pmet_HMR_1065 [cytosol] -> 9,10-epoxy-(6Z,12Z)-octadecadienoic acid [cytosol] + acetyl-CoA [cytosol] + AMP [cytosol] + H2O2 [cytosol] + NADH [cytosol] + PPi [cytosol] | several | - | HSD17B4 | -
(No11) | 1.8769e-05 prot_P55084 [extracellular] + pmet_HMR_1065 [cytosol] -> 9,10-epoxy-(6Z,12Z)-octadecadienoic acid [cytosol] + acetyl-CoA [cytosol] + AMP [cytosol] + H2O2 [cytosol] + NADH [cytosol] + PPi [cytosol] | several | - | HADHB | -
(No12) | 1.5288e-07 prot_Q16836 [extracellular] + pmet_HMR_1065 [cytosol] -> 9,10-epoxy-(6Z,12Z)-octadecadienoic acid [cytosol] + acetyl-CoA [cytosol] + AMP [cytosol] + H2O2 [cytosol] + NADH [cytosol] + PPi [cytosol] | several | - | HADH | -
(No13) | pmet_HMR_1065 [cytosol] + 4.6296e-05 prot_Q5K4L6 [extracellular] -> 9,10-epoxy-(6Z,12Z)-octadecadienoic acid [cytosol] + acetyl-CoA [cytosol] + AMP [cytosol] + H2O2 [cytosol] + NADH [cytosol] + PPi [cytosol] | several | - | SLC27A3 | -
(No14) | pmet_HMR_1065 [cytosol] + 4.6296e-05 prot_Q4L235 [extracellular] -> 9,10-epoxy-(6Z,12Z)-octadecadienoic acid [cytosol] + acetyl-CoA [cytosol] + AMP [cytosol] + H2O2 [cytosol] + NADH [cytosol] + PPi [cytosol] | several | - | AASDH | -
(No15) | 12.8601 prot_Q15067 [extracellular] + pmet_HMR_1065 [cytosol] -> 9,10-epoxy-(6Z,12Z)-octadecadienoic acid [cytosol] + acetyl-CoA [cytosol] + AMP [cytosol] + H2O2 [cytosol] + NADH [cytosol] + PPi [cytosol] | several | - | ACOX1 | -
(No16) | pmet_HMR_1065 [cytosol] + 4.6296e-05 prot_Q96CM8 [extracellular] -> 9,10-epoxy-(6Z,12Z)-octadecadienoic acid [cytosol] + acetyl-CoA [cytosol] + AMP [cytosol] + H2O2 [cytosol] + NADH [cytosol] + PPi [cytosol] | several | - | ACSF2 | -
(No17) | pmet_HMR_1065 [cytosol] + 4.6296e-05 prot_Q6P1M0 [extracellular] -> 9,10-epoxy-(6Z,12Z)-octadecadienoic acid [cytosol] + acetyl-CoA [cytosol] + AMP [cytosol] + H2O2 [cytosol] + NADH [cytosol] + PPi [cytosol] | several | - | SLC27A4 | -
(No18) | 1.8769e-05 prot_P42765 [extracellular] + pmet_HMR_1065 [cytosol] -> 9,10-epoxy-(6Z,12Z)-octadecadienoic acid [cytosol] + acetyl-CoA [cytosol] + AMP [cytosol] + H2O2 [cytosol] + NADH [cytosol] + PPi [cytosol] | several | - | ACAA2 | -

Subsystem: Arachidonic acid metabolism